SRR9220656.asm1 (Gibbons-Lab/2021_microbiome_course_data): Starch and sucrose metabolism
Organism: an organism or community that the file does not name
13 reactions and 13 genes.
The model file names no subsystems; reactions are grouped by the subsystem or pathway that their identifiers have in BiGG, VMH, KEGG or MetaCyc, so a group may be only a fragment of its pathway.

- Cellobiose 6 phosphate C12H21O14P + H2O → D-Glucose 6-phosphate + D-Glucose + 2 H+ in the cytosol. 6PHBG_2, encoded by k141_125_284 or k141_142_123.
- H2O + Alpha,alpha'-Trehalose 6-phosphate ⇌ D-Fructose + D-Glucose 6-phosphate in the cytosol. Beta-fructofuranosidase, encoded by k141_98_18.
- H2O + Maltose 6'-phosphate ⇌ D-Glucose 6-phosphate + D-Glucose in the cytosol. Maltose 6  phosphate glucosidase (EC 3.2.1.122), encoded by k141_125_284 or k141_98_18.
- Cellobiose + H2O ⇌ 2 D-Glucose in the cytosol. Beta-glucosidase (EC 3.2.1.21, 3.2.1.74), encoded by k141_116_118 or k141_125_84.
- 4 ADPglucose → 4 ADP + Glycogen 4 units linear glucan + 4 H+ in the cytosol. Glycogen synthase  ADPGlc   4 units, encoded by k141_57_122.
- Glycogen 4 units linear glucan → Branching glycogen 4 units in the cytosol. 1 4 alpha glucan branching enzyme  glyg4n   bglyg4n, encoded by k141_57_119.
- Branching glycogen 4 units + 4 Phosphate → 4 D-Glucose 1-phosphate in the cytosol. Glycogen phosphorylase  4 units, encoded by k141_57_123.
- Branching glycogen 4 units → Glycogen 4 units linear glucan in the cytosol. Glycogen debranching enzyme  bglyg4n   glyg4n, encoded by k141_57_120.
- Glycogen 4 units linear glucan + 4 Phosphate → 4 D-Glucose 1-phosphate in the cytosol. Glycogen phosphorylase  4 units, encoded by k141_57_123.
- Branching glycogen 4 units + H2O → Maltotetraose in the cytosol. Isoamylase, encoded by k141_57_120.
- H2O + Maltose → 2 D-Glucose in the cytosol. Alpha glucosidase (EC 3.2.1.20), encoded by k141_34_32 or k141_44_26.
- Maltose + Phosphate → H2O + Maltose 6'-phosphate in the cytosol. MNXR86162, encoded by k141_198_212.
- Beta D Glucose 1 phosphate → D-Glucose 6-phosphate in the cytosol. PGMT_2, encoded by k141_98_50.

Genes: k141_125_284, k141_142_123, k141_116_118, k141_125_84, k141_98_18, k141_57_119, k141_57_123, k141_57_122, k141_57_120, k141_34_32, k141_44_26, k141_198_212, k141_98_50